A KEGG organism pathway
Organism: Tetranychus urticae (two-spotted spider mite) (Eukaryotes > Animals > other Arthropods > Chelicerates)
Genes are placed on KEGG's reference pathway by orthology. The organism may not use every step.

Reaction sequence 1
1) Acetyl-[acyl-carrier protein] + Malonyl-[acyl-carrier protein] => Acetoacetyl-[acp]. Acetyl-[acyl-carrier protein] + Malonyl-[acyl-carrier protein] <=> Acetoacetyl-[acp] + CO2 + Acyl-carrier protein (R04355, EC 2.3.1.179, 2.3.1.85). Catalysed by fatty acid synthase, animal type: 107359791, 107360391, 107361055, 107361744, 107361815, 107366193, 107368728, 107369476, 107370796, 107371424; 3-oxoacyl-[acyl-carrier-protein] synthase II: 107366373.
2) Acetoacetyl-[acp] => (3R)-3-Hydroxybutanoyl-[acyl-carrier protein]. (3R)-3-Hydroxybutanoyl-[acyl-carrier protein] + NADP+ <=> Acetoacetyl-[acp] + NADPH + H+ (R04533, EC 2.3.1.85). Catalysed by fatty acid synthase, animal type: 107359791, 107360391, 107361055, 107361744, 107361815, 107366193, 107368728, 107369476, 107370796, 107371424.
3) (3R)-3-Hydroxybutanoyl-[acyl-carrier protein] => But-2-enoyl-[acyl-carrier protein]. (3R)-3-Hydroxybutanoyl-[acyl-carrier protein] <=> But-2-enoyl-[acyl-carrier protein] + H2O (R04428, EC 2.3.1.85, 4.2.1.-). Catalysed by fatty acid synthase, animal type: 107359791, 107360391, 107361055, 107361744, 107361815, 107366193, 107368728, 107369476, 107370796, 107371424; 3-hydroxyacyl-thioester dehydratase, animal type: 107369463.
4) But-2-enoyl-[acyl-carrier protein] => Butyryl-[acp]. Butyryl-[acp] + NADP+ <=> But-2-enoyl-[acyl-carrier protein] + NADPH + H+ (R04430, EC 2.3.1.85, 1.3.1.-). Catalysed by fatty acid synthase, animal type: 107359791, 107360391, 107361055, 107361744, 107361815, 107366193, 107368728, 107369476, 107370796, 107371424; mitochondrial enoyl-[acyl-carrier protein] reductase / trans-2-enoyl-CoA reductase: 107361729, 107361992.
5) Butyryl-[acp] + Malonyl-[acyl-carrier protein] => 3-Oxohexanoyl-[acp]. Butyryl-[acp] + Malonyl-[acyl-carrier protein] <=> 3-Oxohexanoyl-[acp] + CO2 + Acyl-carrier protein (R04952, EC 2.3.1.179, 2.3.1.85). Catalysed by fatty acid synthase, animal type: 107359791, 107360391, 107361055, 107361744, 107361815, 107366193, 107368728, 107369476, 107370796, 107371424; 3-oxoacyl-[acyl-carrier-protein] synthase II: 107366373.
6) 3-Oxohexanoyl-[acp] => (3R)-3-Hydroxyhexanoyl-[acyl-carrier protein]. (3R)-3-Hydroxyhexanoyl-[acyl-carrier protein] + NADP+ <=> 3-Oxohexanoyl-[acp] + NADPH + H+ (R04953, EC 2.3.1.85). Catalysed by fatty acid synthase, animal type: 107359791, 107360391, 107361055, 107361744, 107361815, 107366193, 107368728, 107369476, 107370796, 107371424.
7) (3R)-3-Hydroxyhexanoyl-[acyl-carrier protein] => trans-Hex-2-enoyl-[acp]. (3R)-3-Hydroxyhexanoyl-[acyl-carrier protein] <=> trans-Hex-2-enoyl-[acp] + H2O (R04954, EC 2.3.1.85, 4.2.1.-). Catalysed by fatty acid synthase, animal type: 107359791, 107360391, 107361055, 107361744, 107361815, 107366193, 107368728, 107369476, 107370796, 107371424; 3-hydroxyacyl-thioester dehydratase, animal type: 107369463.
8) trans-Hex-2-enoyl-[acp] => Hexanoyl-[acp]. Hexanoyl-[acp] + NADP+ <=> trans-Hex-2-enoyl-[acp] + NADPH + H+ (R04956, EC 2.3.1.85, 1.3.1.-). Catalysed by fatty acid synthase, animal type: 107359791, 107360391, 107361055, 107361744, 107361815, 107366193, 107368728, 107369476, 107370796, 107371424; mitochondrial enoyl-[acyl-carrier protein] reductase / trans-2-enoyl-CoA reductase: 107361729, 107361992.
9) Hexanoyl-[acp] + Malonyl-[acyl-carrier protein] => 3-Oxooctanoyl-[acp]. Hexanoyl-[acp] + Malonyl-[acyl-carrier protein] <=> 3-Oxooctanoyl-[acp] + CO2 + Acyl-carrier protein (R04957, EC 2.3.1.179, 2.3.1.85). Catalysed by fatty acid synthase, animal type: 107359791, 107360391, 107361055, 107361744, 107361815, 107366193, 107368728, 107369476, 107370796, 107371424; 3-oxoacyl-[acyl-carrier-protein] synthase II: 107366373.
10) 3-Oxooctanoyl-[acp] => (3R)-3-Hydroxyoctanoyl-[acyl-carrier protein]. (3R)-3-Hydroxyoctanoyl-[acyl-carrier protein] + NADP+ <=> 3-Oxooctanoyl-[acp] + NADPH + H+ (R04536, EC 2.3.1.85). Catalysed by fatty acid synthase, animal type: 107359791, 107360391, 107361055, 107361744, 107361815, 107366193, 107368728, 107369476, 107370796, 107371424.
11) (3R)-3-Hydroxyoctanoyl-[acyl-carrier protein] => trans-Oct-2-enoyl-[acp]. (3R)-3-Hydroxyoctanoyl-[acyl-carrier protein] <=> trans-Oct-2-enoyl-[acp] + H2O (R04537, EC 2.3.1.85, 4.2.1.-). Catalysed by fatty acid synthase, animal type: 107359791, 107360391, 107361055, 107361744, 107361815, 107366193, 107368728, 107369476, 107370796, 107371424; 3-hydroxyacyl-thioester dehydratase, animal type: 107369463.
12) trans-Oct-2-enoyl-[acp] => Octanoyl-[acp]. Octanoyl-[acp] + NADP+ <=> trans-Oct-2-enoyl-[acp] + NADPH + H+ (R04959, EC 2.3.1.85, 1.3.1.-). Catalysed by fatty acid synthase, animal type: 107359791, 107360391, 107361055, 107361744, 107361815, 107366193, 107368728, 107369476, 107370796, 107371424; mitochondrial enoyl-[acyl-carrier protein] reductase / trans-2-enoyl-CoA reductase: 107361729, 107361992.
13) Octanoyl-[acp] + Malonyl-[acyl-carrier protein] => 3-Oxodecanoyl-[acp]. Octanoyl-[acp] + Malonyl-[acyl-carrier protein] <=> 3-Oxodecanoyl-[acp] + CO2 + Acyl-carrier protein (R04960, EC 2.3.1.179, 2.3.1.85). Catalysed by fatty acid synthase, animal type: 107359791, 107360391, 107361055, 107361744, 107361815, 107366193, 107368728, 107369476, 107370796, 107371424; 3-oxoacyl-[acyl-carrier-protein] synthase II: 107366373.
14) 3-Oxodecanoyl-[acp] => (3R)-3-Hydroxydecanoyl-[acyl-carrier protein]. (3R)-3-Hydroxydecanoyl-[acyl-carrier protein] + NADP+ <=> 3-Oxodecanoyl-[acp] + NADPH (R04534, EC 2.3.1.85). Catalysed by fatty acid synthase, animal type: 107359791, 107360391, 107361055, 107361744, 107361815, 107366193, 107368728, 107369476, 107370796, 107371424.
15) (3R)-3-Hydroxydecanoyl-[acyl-carrier protein] => trans-Dec-2-enoyl-[acp]. (3R)-3-Hydroxydecanoyl-[acyl-carrier protein] <=> trans-Dec-2-enoyl-[acp] + H2O (R04535, EC 2.3.1.85, 4.2.1.-). Catalysed by fatty acid synthase, animal type: 107359791, 107360391, 107361055, 107361744, 107361815, 107366193, 107368728, 107369476, 107370796, 107371424; 3-hydroxyacyl-thioester dehydratase, animal type: 107369463.
16) trans-Dec-2-enoyl-[acp] => Decanoyl-[acp]. Decanoyl-[acp] + NADP+ <=> trans-Dec-2-enoyl-[acp] + NADPH + H+ (R04962, EC 2.3.1.85, 1.3.1.-). Catalysed by fatty acid synthase, animal type: 107359791, 107360391, 107361055, 107361744, 107361815, 107366193, 107368728, 107369476, 107370796, 107371424; mitochondrial enoyl-[acyl-carrier protein] reductase / trans-2-enoyl-CoA reductase: 107361729, 107361992.
17) Decanoyl-[acp] + Malonyl-[acyl-carrier protein] => 3-Oxododecanoyl-[acp]. Decanoyl-[acp] + Malonyl-[acyl-carrier protein] <=> 3-Oxododecanoyl-[acp] + CO2 + Acyl-carrier protein (R04963, EC 2.3.1.179, 2.3.1.85). Catalysed by fatty acid synthase, animal type: 107359791, 107360391, 107361055, 107361744, 107361815, 107366193, 107368728, 107369476, 107370796, 107371424; 3-oxoacyl-[acyl-carrier-protein] synthase II: 107366373.
18) 3-Oxododecanoyl-[acp] => (3R)-3-Hydroxydodecanoyl-[acyl-carrier protein]. (3R)-3-Hydroxydodecanoyl-[acyl-carrier protein] + NADP+ <=> 3-Oxododecanoyl-[acp] + NADPH + H+ (R04964, EC 2.3.1.85). Catalysed by fatty acid synthase, animal type: 107359791, 107360391, 107361055, 107361744, 107361815, 107366193, 107368728, 107369476, 107370796, 107371424.
19) (3R)-3-Hydroxydodecanoyl-[acyl-carrier protein] => trans-Dodec-2-enoyl-[acp]. (3R)-3-Hydroxydodecanoyl-[acyl-carrier protein] <=> trans-Dodec-2-enoyl-[acp] + H2O (R04965, EC 2.3.1.85, 4.2.1.-). Catalysed by fatty acid synthase, animal type: 107359791, 107360391, 107361055, 107361744, 107361815, 107366193, 107368728, 107369476, 107370796, 107371424; 3-hydroxyacyl-thioester dehydratase, animal type: 107369463.
20) trans-Dodec-2-enoyl-[acp] => Dodecanoyl-[acyl-carrier protein]. Dodecanoyl-[acyl-carrier protein] + NADP+ <=> trans-Dodec-2-enoyl-[acp] + NADPH + H+ (R04725, EC 2.3.1.85, 1.3.1.-). Catalysed by fatty acid synthase, animal type: 107359791, 107360391, 107361055, 107361744, 107361815, 107366193, 107368728, 107369476, 107370796, 107371424; mitochondrial enoyl-[acyl-carrier protein] reductase / trans-2-enoyl-CoA reductase: 107361729, 107361992.
21) Dodecanoyl-[acyl-carrier protein] + Malonyl-[acyl-carrier protein] => 3-Oxotetradecanoyl-[acp]. Dodecanoyl-[acyl-carrier protein] + Malonyl-[acyl-carrier protein] <=> 3-Oxotetradecanoyl-[acp] + CO2 + Acyl-carrier protein (R04726, EC 2.3.1.179, 2.3.1.85). Catalysed by fatty acid synthase, animal type: 107359791, 107360391, 107361055, 107361744, 107361815, 107366193, 107368728, 107369476, 107370796, 107371424; 3-oxoacyl-[acyl-carrier-protein] synthase II: 107366373.
22) 3-Oxotetradecanoyl-[acp] => (3R)-3-Hydroxytetradecanoyl-[acyl-carrier protein]. (3R)-3-Hydroxytetradecanoyl-[acyl-carrier protein] + NADP+ <=> 3-Oxotetradecanoyl-[acp] + NADPH + H+ (R04566, EC 2.3.1.85). Catalysed by fatty acid synthase, animal type: 107359791, 107360391, 107361055, 107361744, 107361815, 107366193, 107368728, 107369476, 107370796, 107371424.
23) (3R)-3-Hydroxytetradecanoyl-[acyl-carrier protein] => trans-Tetradec-2-enoyl-[acp]. (3R)-3-Hydroxytetradecanoyl-[acyl-carrier protein] <=> trans-Tetradec-2-enoyl-[acp] + H2O (R04568, EC 2.3.1.85, 4.2.1.-). Catalysed by fatty acid synthase, animal type: 107359791, 107360391, 107361055, 107361744, 107361815, 107366193, 107368728, 107369476, 107370796, 107371424; 3-hydroxyacyl-thioester dehydratase, animal type: 107369463.
24) trans-Tetradec-2-enoyl-[acp] => Tetradecanoyl-[acp]. Tetradecanoyl-[acp] + NADP+ <=> trans-Tetradec-2-enoyl-[acp] + NADPH + H+ (R04967, EC 2.3.1.85, 1.3.1.-). Catalysed by fatty acid synthase, animal type: 107359791, 107360391, 107361055, 107361744, 107361815, 107366193, 107368728, 107369476, 107370796, 107371424; mitochondrial enoyl-[acyl-carrier protein] reductase / trans-2-enoyl-CoA reductase: 107361729, 107361992.
25) Tetradecanoyl-[acp] + Malonyl-[acyl-carrier protein] => 3-Oxohexadecanoyl-[acp]. Tetradecanoyl-[acp] + Malonyl-[acyl-carrier protein] <=> 3-Oxohexadecanoyl-[acp] + CO2 + Acyl-carrier protein (R04968, EC 2.3.1.179, 2.3.1.85). Catalysed by fatty acid synthase, animal type: 107359791, 107360391, 107361055, 107361744, 107361815, 107366193, 107368728, 107369476, 107370796, 107371424; 3-oxoacyl-[acyl-carrier-protein] synthase II: 107366373.
26) 3-Oxohexadecanoyl-[acp] => (3R)-3-Hydroxypalmitoyl-[acyl-carrier protein]. (3R)-3-Hydroxypalmitoyl-[acyl-carrier protein] + NADP+ <=> 3-Oxohexadecanoyl-[acp] + NADPH + H+ (R04543, EC 2.3.1.85). Catalysed by fatty acid synthase, animal type: 107359791, 107360391, 107361055, 107361744, 107361815, 107366193, 107368728, 107369476, 107370796, 107371424.
27) (3R)-3-Hydroxypalmitoyl-[acyl-carrier protein] => trans-Hexadec-2-enoyl-[acp]. (3R)-3-Hydroxypalmitoyl-[acyl-carrier protein] <=> trans-Hexadec-2-enoyl-[acp] + H2O (R04544, EC 2.3.1.85, 4.2.1.-). Catalysed by fatty acid synthase, animal type: 107359791, 107360391, 107361055, 107361744, 107361815, 107366193, 107368728, 107369476, 107370796, 107371424; 3-hydroxyacyl-thioester dehydratase, animal type: 107369463.
28) trans-Hexadec-2-enoyl-[acp] => Hexadecanoyl-[acp]. Hexadecanoyl-[acp] + NADP+ <=> trans-Hexadec-2-enoyl-[acp] + NADPH + H+ (R04970, EC 2.3.1.85, 1.3.1.-). Catalysed by fatty acid synthase, animal type: 107359791, 107360391, 107361055, 107361744, 107361815, 107366193, 107368728, 107369476, 107370796, 107371424; mitochondrial enoyl-[acyl-carrier protein] reductase / trans-2-enoyl-CoA reductase: 107361729, 107361992.

Reaction sequence 2
1) Palmitoyl-CoA => trans-Hexadec-2-enoyl-CoA. Palmitoyl-CoA + FAD <=> trans-Hexadec-2-enoyl-CoA + FADH2 (R01279, EC 1.3.3.6, 1.3.8.7, 1.3.8.9). Catalysed by acyl-CoA oxidase: 107369281, 107370354, 107370355; acyl-CoA dehydrogenase: 107366832, 107366852, 107368850, 107370596; very long chain acyl-CoA dehydrogenase: 107362076.
2) trans-Hexadec-2-enoyl-CoA <=> (S)-3-Hydroxyhexadecanoyl-CoA. (S)-3-Hydroxyhexadecanoyl-CoA <=> trans-Hexadec-2-enoyl-CoA + H2O (R04738, EC 4.2.1.17). Catalysed by enoyl-CoA hydratase: Echs1 (107360075); enoyl-CoA hydratase / long-chain 3-hydroxyacyl-CoA dehydrogenase: Mtpalpha (107359547).
3) (S)-3-Hydroxyhexadecanoyl-CoA <=> 3-Oxopalmitoyl-CoA. (S)-3-Hydroxyhexadecanoyl-CoA + NAD+ <=> 3-Oxopalmitoyl-CoA + NADH + H+ (R04737, EC 1.1.1.211, 1.1.1.35). Catalysed by 3-hydroxyacyl-CoA dehydrogenase: 107363024, 107363252; enoyl-CoA hydratase / long-chain 3-hydroxyacyl-CoA dehydrogenase: Mtpalpha.
4) 3-Oxopalmitoyl-CoA <=> Tetradecanoyl-CoA + Acetyl-CoA. Tetradecanoyl-CoA + Acetyl-CoA <=> CoA + 3-Oxopalmitoyl-CoA (R03991, EC 2.3.1.16). Catalysed by acetyl-CoA acyltransferase: Mtpbeta (107367976).
5) Tetradecanoyl-CoA => trans-Tetradec-2-enoyl-CoA. Tetradecanoyl-CoA + FAD <=> trans-Tetradec-2-enoyl-CoA + FADH2 (R03990, EC 1.3.3.6, 1.3.8.7, 1.3.8.9). Catalysed by acyl-CoA oxidase: 107369281, 107370354, 107370355; acyl-CoA dehydrogenase: 107366832, 107366852, 107368850, 107370596; very long chain acyl-CoA dehydrogenase: 107362076.
6) trans-Tetradec-2-enoyl-CoA <=> (S)-3-Hydroxytetradecanoyl-CoA. (S)-3-Hydroxytetradecanoyl-CoA <=> trans-Tetradec-2-enoyl-CoA + H2O (R04740, EC 4.2.1.17). Catalysed by enoyl-CoA hydratase: Echs1; enoyl-CoA hydratase / long-chain 3-hydroxyacyl-CoA dehydrogenase: Mtpalpha.
7) (S)-3-Hydroxytetradecanoyl-CoA <=> 3-Oxotetradecanoyl-CoA. (S)-3-Hydroxytetradecanoyl-CoA + NAD+ <=> 3-Oxotetradecanoyl-CoA + NADH (R04739, EC 1.1.1.211, 1.1.1.35). Catalysed by 3-hydroxyacyl-CoA dehydrogenase: 107363024, 107363252; enoyl-CoA hydratase / long-chain 3-hydroxyacyl-CoA dehydrogenase: Mtpalpha.
8) 3-Oxotetradecanoyl-CoA <=> Lauroyl-CoA + Acetyl-CoA. Lauroyl-CoA + Acetyl-CoA <=> CoA + 3-Oxotetradecanoyl-CoA (R03858, EC 2.3.1.16). Catalysed by acetyl-CoA acyltransferase: Mtpbeta.
9) Lauroyl-CoA => 2-trans-Dodecenoyl-CoA. Lauroyl-CoA + FAD <=> 2-trans-Dodecenoyl-CoA + FADH2 (R03857, EC 1.3.3.6, 1.3.8.7). Catalysed by acyl-CoA oxidase: 107369281, 107370354, 107370355; acyl-CoA dehydrogenase: 107366832, 107366852, 107368850, 107370596.
10) 2-trans-Dodecenoyl-CoA <=> (S)-3-Hydroxydodecanoyl-CoA. (S)-3-Hydroxydodecanoyl-CoA <=> 2-trans-Dodecenoyl-CoA + H2O (R04170, EC 4.2.1.17). Catalysed by enoyl-CoA hydratase: Echs1; enoyl-CoA hydratase / long-chain 3-hydroxyacyl-CoA dehydrogenase: Mtpalpha.
11) (S)-3-Hydroxydodecanoyl-CoA <=> 3-Oxododecanoyl-CoA. (S)-3-Hydroxydodecanoyl-CoA + NAD+ <=> 3-Oxododecanoyl-CoA + NADH + H+ (R04741, EC 1.1.1.211, 1.1.1.35). Catalysed by 3-hydroxyacyl-CoA dehydrogenase: 107363024, 107363252; enoyl-CoA hydratase / long-chain 3-hydroxyacyl-CoA dehydrogenase: Mtpalpha.
12) 3-Oxododecanoyl-CoA <=> Decanoyl-CoA + Acetyl-CoA. Decanoyl-CoA + Acetyl-CoA <=> CoA + 3-Oxododecanoyl-CoA (R04742, EC 2.3.1.16). Catalysed by acetyl-CoA acyltransferase: Mtpbeta.
13) Decanoyl-CoA => trans-Dec-2-enoyl-CoA. Decanoyl-CoA + FAD <=> trans-Dec-2-enoyl-CoA + FADH2 (R04754, EC 1.3.3.6, 1.3.8.7). Catalysed by acyl-CoA oxidase: 107369281, 107370354, 107370355; acyl-CoA dehydrogenase: 107366832, 107366852, 107368850, 107370596.
14) trans-Dec-2-enoyl-CoA <=> (S)-Hydroxydecanoyl-CoA. (S)-Hydroxydecanoyl-CoA <=> trans-Dec-2-enoyl-CoA + H2O (R04744, EC 4.2.1.17). Catalysed by enoyl-CoA hydratase: Echs1; enoyl-CoA hydratase / long-chain 3-hydroxyacyl-CoA dehydrogenase: Mtpalpha.
15) (S)-Hydroxydecanoyl-CoA <=> 3-Oxodecanoyl-CoA. (S)-Hydroxydecanoyl-CoA + NAD+ <=> 3-Oxodecanoyl-CoA + NADH + H+ (R04743, EC 1.1.1.211, 1.1.1.35). Catalysed by 3-hydroxyacyl-CoA dehydrogenase: 107363024, 107363252; enoyl-CoA hydratase / long-chain 3-hydroxyacyl-CoA dehydrogenase: Mtpalpha.
16) 3-Oxodecanoyl-CoA <=> Octanoyl-CoA + Acetyl-CoA. Octanoyl-CoA + Acetyl-CoA <=> CoA + 3-Oxodecanoyl-CoA (R03778, EC 2.3.1.16). Catalysed by acetyl-CoA acyltransferase: Mtpbeta.
17) Octanoyl-CoA => trans-Oct-2-enoyl-CoA. Octanoyl-CoA + FAD <=> trans-Oct-2-enoyl-CoA + FADH2 (R03777, EC 1.3.3.6, 1.3.8.7). Catalysed by acyl-CoA oxidase: 107369281, 107370354, 107370355; acyl-CoA dehydrogenase: 107366832, 107366852, 107368850, 107370596.
18) trans-Oct-2-enoyl-CoA <=> (S)-3-Hydroxyoctanoyl-CoA. (S)-3-Hydroxyoctanoyl-CoA <=> trans-Oct-2-enoyl-CoA + H2O (R04746, EC 4.2.1.17). Catalysed by enoyl-CoA hydratase: Echs1; enoyl-CoA hydratase / long-chain 3-hydroxyacyl-CoA dehydrogenase: Mtpalpha.
19) (S)-3-Hydroxyoctanoyl-CoA <=> 3-Oxooctanoyl-CoA. (S)-3-Hydroxyoctanoyl-CoA + NAD+ <=> 3-Oxooctanoyl-CoA + NADH + H+ (R04745, EC 1.1.1.211, 1.1.1.35). Catalysed by 3-hydroxyacyl-CoA dehydrogenase: 107363024, 107363252; enoyl-CoA hydratase / long-chain 3-hydroxyacyl-CoA dehydrogenase: Mtpalpha.
20) 3-Oxooctanoyl-CoA <=> Hexanoyl-CoA + Acetyl-CoA. Hexanoyl-CoA + Acetyl-CoA <=> CoA + 3-Oxooctanoyl-CoA (R04747, EC 2.3.1.16). Catalysed by acetyl-CoA acyltransferase: Mtpbeta.
21) Hexanoyl-CoA => trans-Hex-2-enoyl-CoA. Hexanoyl-CoA + FAD <=> trans-Hex-2-enoyl-CoA + FADH2 (R04751, EC 1.3.3.6, 1.3.8.5, 1.3.8.7). Catalysed by acyl-CoA oxidase: 107369281, 107370354, 107370355; acyl-CoA dehydrogenase: 107366832, 107366852, 107368850, 107370596; short-chain 2-methylacyl-CoA dehydrogenase: 107368035, 107368037, 107368406.
22) trans-Hex-2-enoyl-CoA <=> (S)-Hydroxyhexanoyl-CoA. (S)-Hydroxyhexanoyl-CoA <=> trans-Hex-2-enoyl-CoA + H2O (R04749, EC 4.2.1.17). Catalysed by enoyl-CoA hydratase: Echs1; enoyl-CoA hydratase / long-chain 3-hydroxyacyl-CoA dehydrogenase: Mtpalpha.
23) (S)-Hydroxyhexanoyl-CoA <=> 3-Oxohexanoyl-CoA. (S)-Hydroxyhexanoyl-CoA + NAD+ <=> 3-Oxohexanoyl-CoA + NADH + H+ (R04748, EC 1.1.1.211, 1.1.1.35). Catalysed by 3-hydroxyacyl-CoA dehydrogenase: 107363024, 107363252; enoyl-CoA hydratase / long-chain 3-hydroxyacyl-CoA dehydrogenase: Mtpalpha.
24) 3-Oxohexanoyl-CoA <=> Butanoyl-CoA + Acetyl-CoA. Acetyl-CoA + Butanoyl-CoA <=> CoA + 3-Oxohexanoyl-CoA (R01177, EC 2.3.1.16, 2.3.1.9). Catalysed by acetyl-CoA C-acetyltransferase: 107364529, 107369089; acetyl-CoA acyltransferase: Mtpbeta.
25) Butanoyl-CoA <=> Crotonoyl-CoA. Butanoyl-CoA + FAD <=> FADH2 + Crotonoyl-CoA (R01175, EC 1.3.3.6, 1.3.8.7). Catalysed by acyl-CoA oxidase: 107369281, 107370354, 107370355; acyl-CoA dehydrogenase: 107366832, 107366852, 107368850, 107370596; short-chain 2-methylacyl-CoA dehydrogenase: 107368035, 107368037, 107368406.
26) Crotonoyl-CoA <=> (S)-3-Hydroxybutanoyl-CoA. (S)-3-Hydroxybutanoyl-CoA <=> Crotonoyl-CoA + H2O (R03026, EC 4.2.1.17). Catalysed by enoyl-CoA hydratase: Echs1; enoyl-CoA hydratase / long-chain 3-hydroxyacyl-CoA dehydrogenase: Mtpalpha.
27) (S)-3-Hydroxybutanoyl-CoA <=> Acetoacetyl-CoA. (S)-3-Hydroxybutanoyl-CoA + NAD+ <=> Acetoacetyl-CoA + NADH + H+ (R01975, EC 1.1.1.35). Catalysed by 3-hydroxyacyl-CoA dehydrogenase: 107363024, 107363252.
28) Acetoacetyl-CoA <=> Acetyl-CoA. 2 Acetyl-CoA <=> CoA + Acetoacetyl-CoA (R00238, EC 2.3.1.16, 2.3.1.9). Catalysed by acetyl-CoA C-acetyltransferase: 107364529, 107369089; acetyl-CoA acyltransferase: Mtpbeta.

Reaction sequence 3
1) Acyl-CoA + Acetyl-CoA => 3-Oxoacyl-CoA. Acyl-CoA + Acetyl-CoA <=> CoA + 3-Oxoacyl-CoA (R00391, EC 2.3.1.16). Catalysed by acetyl-CoA acyltransferase: Mtpbeta.
2) 3-Oxoacyl-CoA => (3S)-3-Hydroxyacyl-CoA. (3S)-3-Hydroxyacyl-CoA + NAD+ <=> 3-Oxoacyl-CoA + NADH + H+ (R01778, EC 1.1.1.211, 1.1.1.35). Catalysed by 3-hydroxyacyl-CoA dehydrogenase: 107363024, 107363252; enoyl-CoA hydratase / long-chain 3-hydroxyacyl-CoA dehydrogenase: Mtpalpha.
3) (3S)-3-Hydroxyacyl-CoA => trans-2,3-Dehydroacyl-CoA. (3S)-3-Hydroxyacyl-CoA <=> trans-2,3-Dehydroacyl-CoA + H2O (R02685, EC 4.2.1.17). Catalysed by enoyl-CoA hydratase: Echs1; enoyl-CoA hydratase / long-chain 3-hydroxyacyl-CoA dehydrogenase: Mtpalpha.
4) trans-2,3-Dehydroacyl-CoA => Acyl-CoA. Acyl-CoA + NADP+ <=> trans-2,3-Dehydroacyl-CoA + NADPH + H+ (R07162, EC 1.3.1.38). Catalysed by mitochondrial enoyl-[acyl-carrier protein] reductase / trans-2-enoyl-CoA reductase: 107361729, 107361992.
5) From the substrate of step 1: Butanoyl-CoA + Acetyl-CoA <=> 3-Oxohexanoyl-CoA. Reaction R01177 (107364529, 107369089, Mtpbeta), as in step 24 of reaction sequence 2.
6) 3-Oxohexanoyl-CoA <=> (S)-Hydroxyhexanoyl-CoA. Reaction R04748 (107363024, 107363252, Mtpalpha), as in step 23 of reaction sequence 2.
7) (S)-Hydroxyhexanoyl-CoA <=> trans-Hex-2-enoyl-CoA. Reaction R04749 (Echs1, Mtpalpha), as in step 22 of reaction sequence 2.
8) trans-Hex-2-enoyl-CoA => Hexanoyl-CoA. trans-Hex-2-enoyl-CoA + NADPH + H+ <=> Hexanoyl-CoA + NADP+ (R06985, EC 1.3.1.38). Catalysed by mitochondrial enoyl-[acyl-carrier protein] reductase / trans-2-enoyl-CoA reductase: 107361729, 107361992.
9) Hexanoyl-CoA + Acetyl-CoA <=> 3-Oxooctanoyl-CoA. Reaction R04747 (Mtpbeta), as in step 20 of reaction sequence 2.
10) 3-Oxooctanoyl-CoA <=> (S)-3-Hydroxyoctanoyl-CoA. Reaction R04745 (107363024, 107363252, Mtpalpha), as in step 19 of reaction sequence 2.
11) (S)-3-Hydroxyoctanoyl-CoA <=> trans-Oct-2-enoyl-CoA. Reaction R04746 (Echs1, Mtpalpha), as in step 18 of reaction sequence 2.
12) trans-Oct-2-enoyl-CoA => Octanoyl-CoA. Octanoyl-CoA + NADP+ <=> trans-Oct-2-enoyl-CoA + NADPH + H+ (R03776, EC 1.3.1.38). Catalysed by mitochondrial enoyl-[acyl-carrier protein] reductase / trans-2-enoyl-CoA reductase: 107361729, 107361992.
13) Octanoyl-CoA + Acetyl-CoA <=> 3-Oxodecanoyl-CoA. Reaction R03778 (Mtpbeta), as in step 16 of reaction sequence 2.
14) 3-Oxodecanoyl-CoA <=> (S)-Hydroxydecanoyl-CoA. Reaction R04743 (107363024, 107363252, Mtpalpha), as in step 15 of reaction sequence 2.
15) (S)-Hydroxydecanoyl-CoA <=> trans-Dec-2-enoyl-CoA. Reaction R04744 (Echs1, Mtpalpha), as in step 14 of reaction sequence 2.
16) trans-Dec-2-enoyl-CoA => Decanoyl-CoA. Decanoyl-CoA + NADP+ <=> trans-Dec-2-enoyl-CoA + NADPH + H+ (R04753, EC 1.3.1.38). Catalysed by mitochondrial enoyl-[acyl-carrier protein] reductase / trans-2-enoyl-CoA reductase: 107361729, 107361992.
17) Decanoyl-CoA + Acetyl-CoA <=> 3-Oxododecanoyl-CoA. Reaction R04742 (Mtpbeta), as in step 12 of reaction sequence 2.
18) 3-Oxododecanoyl-CoA <=> (S)-3-Hydroxydodecanoyl-CoA. Reaction R04741 (107363024, 107363252, Mtpalpha), as in step 11 of reaction sequence 2.
19) (S)-3-Hydroxydodecanoyl-CoA <=> 2-trans-Dodecenoyl-CoA. Reaction R04170 (Echs1, Mtpalpha), as in step 10 of reaction sequence 2.
20) 2-trans-Dodecenoyl-CoA => Lauroyl-CoA. Lauroyl-CoA + NADP+ <=> 2-trans-Dodecenoyl-CoA + NADPH + H+ (R03856, EC 1.3.1.38). Catalysed by mitochondrial enoyl-[acyl-carrier protein] reductase / trans-2-enoyl-CoA reductase: 107361729, 107361992.
21) Lauroyl-CoA + Acetyl-CoA <=> 3-Oxotetradecanoyl-CoA. Reaction R03858 (Mtpbeta), as in step 8 of reaction sequence 2.
22) 3-Oxotetradecanoyl-CoA <=> (S)-3-Hydroxytetradecanoyl-CoA. Reaction R04739 (107363024, 107363252, Mtpalpha), as in step 7 of reaction sequence 2.
23) (S)-3-Hydroxytetradecanoyl-CoA <=> trans-Tetradec-2-enoyl-CoA. Reaction R04740 (Echs1, Mtpalpha), as in step 6 of reaction sequence 2.
24) trans-Tetradec-2-enoyl-CoA => Tetradecanoyl-CoA. Tetradecanoyl-CoA + NADP+ <=> trans-Tetradec-2-enoyl-CoA + NADPH + H+ (R03989, EC 1.3.1.38). Catalysed by mitochondrial enoyl-[acyl-carrier protein] reductase / trans-2-enoyl-CoA reductase: 107361729, 107361992.
25) Tetradecanoyl-CoA + Acetyl-CoA <=> 3-Oxopalmitoyl-CoA. Reaction R03991 (Mtpbeta), as in step 4 of reaction sequence 2.
26) 3-Oxopalmitoyl-CoA <=> (S)-3-Hydroxyhexadecanoyl-CoA. Reaction R04737 (107363024, 107363252, Mtpalpha), as in step 3 of reaction sequence 2.
27) (S)-3-Hydroxyhexadecanoyl-CoA <=> trans-Hexadec-2-enoyl-CoA. Reaction R04738 (Echs1, Mtpalpha), as in step 2 of reaction sequence 2.
28) trans-Hexadec-2-enoyl-CoA => Palmitoyl-CoA. Palmitoyl-CoA + NADP+ <=> trans-Hexadec-2-enoyl-CoA + NADPH + H+ (R01278, EC 1.3.1.38). Catalysed by mitochondrial enoyl-[acyl-carrier protein] reductase / trans-2-enoyl-CoA reductase: 107361729, 107361992.

Reaction sequence 4
1) Acetyl-CoA => Malonyl-CoA. ATP + Acetyl-CoA + HCO3- <=> ADP + Orthophosphate + Malonyl-CoA (R00742, EC 6.4.1.2). Catalysed by acetyl-CoA carboxylase / biotin carboxylase 1: ACC (107367234).
2) Malonyl-CoA => Malonyl-[acyl-carrier protein]. Malonyl-CoA + Acyl-carrier protein <=> CoA + Malonyl-[acyl-carrier protein] (R01626, EC 2.3.1.39, 2.3.1.85). Catalysed by [acyl-carrier-protein] S-malonyltransferase: beg (107363718); fatty acid synthase, animal type: 107359791, 107360391, 107361055, 107361744, 107361815, 107366193, 107368728, 107369476, 107370796, 107371424.
3) From the substrate of step 1: Acetyl-CoA => Acetyl-[acyl-carrier protein]. Acetyl-CoA + Acyl-carrier protein <=> CoA + Acetyl-[acyl-carrier protein] (R01624, EC 2.3.1.85). Catalysed by fatty acid synthase, animal type: 107359791, 107360391, 107361055, 107361744, 107361815, 107366193, 107368728, 107369476, 107370796, 107371424.
4) Acetyl-[acyl-carrier protein] + Malonyl-[acyl-carrier protein] => Acetoacetyl-[acp]. Reaction R04355 (107359791, 107360391, 107361055, 107361744, 107361815, 107366193, 107368728, 107369476, 107370796, 107371424, 107366373), as in step 1 of reaction sequence 1.

Reaction sequence 5 (genes listed for only part of it)
1) (6Z,9Z,12Z,15Z,18Z,21Z)-Tetracosahexaenoyl-CoA => (2E,6Z,9Z,12Z,15Z,18Z,21Z)-Tetracosaheptaenoyl-CoA. (6Z,9Z,12Z,15Z,18Z,21Z)-Tetracosahexaenoyl-CoA + Oxygen <=> (2E,6Z,9Z,12Z,15Z,18Z,21Z)-Tetracosaheptaenoyl-CoA + Hydrogen peroxide (R07934, EC 1.3.3.6). Catalysed by acyl-CoA oxidase: 107369281, 107370354, 107370355.
2) (2E,6Z,9Z,12Z,15Z,18Z,21Z)-Tetracosaheptaenoyl-CoA => (3R,6Z,9Z,12Z,15Z,18Z,21Z)-3-Hydroxytetracosahexaenoyl-CoA. Reaction R07935. No gene is listed for this step.
3) (3R,6Z,9Z,12Z,15Z,18Z,21Z)-3-Hydroxytetracosahexaenoyl-CoA => (6Z,9Z,12Z,15Z,18Z,21Z)-3-Oxotetracosahexaenoyl-CoA. Reaction R07936. No gene is listed for this step.
4) (6Z,9Z,12Z,15Z,18Z,21Z)-3-Oxotetracosahexaenoyl-CoA => (4Z,7Z,10Z,13Z,16Z,19Z)-Docosahexaenoyl-CoA. (4Z,7Z,10Z,13Z,16Z,19Z)-Docosahexaenoyl-CoA + Acetyl-CoA <=> CoA + (6Z,9Z,12Z,15Z,18Z,21Z)-3-Oxotetracosahexaenoyl-CoA (R07937, EC 2.3.1.176). Catalysed by sterol carrier protein 2: 107367461.
5) New starting compound: (6Z,9Z,12Z,15Z,18Z)-Tetracosapentaenoyl-CoA => (2E,6Z,9Z,12Z,15Z,18Z)-Tetracosahexaenoyl-CoA. (6Z,9Z,12Z,15Z,18Z)-Tetracosapentaenoyl-CoA + Oxygen <=> (2E,6Z,9Z,12Z,15Z,18Z)-Tetracosahexaenoyl-CoA + Hydrogen peroxide (R07950, EC 1.3.3.6). Catalysed by acyl-CoA oxidase: 107369281, 107370354, 107370355.
6) (2E,6Z,9Z,12Z,15Z,18Z)-Tetracosahexaenoyl-CoA => (3R,6Z,9Z,12Z,15Z,18Z)-3-Hydroxytetracosapentaenoyl-CoA. Reaction R07951. No gene is listed for this step.
7) (3R,6Z,9Z,12Z,15Z,18Z)-3-Hydroxytetracosapentaenoyl-CoA => (6Z,9Z,12Z,15Z,18Z)-3-Oxotetracosapentaenoyl-CoA. Reaction R07952. No gene is listed for this step.
8) (6Z,9Z,12Z,15Z,18Z)-3-Oxotetracosapentaenoyl-CoA => (4Z,7Z,10Z,13Z,16Z)-Docosapentaenoyl-CoA. (4Z,7Z,10Z,13Z,16Z)-Docosapentaenoyl-CoA + Acetyl-CoA <=> CoA + (6Z,9Z,12Z,15Z,18Z)-3-Oxotetracosapentaenoyl-CoA (R07953, EC 2.3.1.176). Catalysed by sterol carrier protein 2: 107367461.

Further reactions
- Hexadecanoic acid => Palmitoyl-CoA. ATP + Hexadecanoic acid + CoA <=> AMP + Palmitoyl-CoA + Diphosphate (R01280, EC 6.2.1.3). Catalysed by long-chain-fatty-acid---CoA ligase: 107364227, 107364483, 107364761, 107369712, 107369734.
- Hexadecanoyl-[acp] => Hexadecanoic acid. Hexadecanoyl-[acp] + H2O <=> Acyl-carrier protein + Hexadecanoic acid (R01706, EC 2.3.1.85). Catalysed by fatty acid synthase, animal type: 107359791, 107360391, 107361055, 107361744, 107361815, 107366193, 107368728, 107369476, 107370796, 107371424.
- Hexadecanoyl-[acp] => 3-Oxostearoyl-[acp]. Hexadecanoyl-[acp] + Malonyl-[acyl-carrier protein] <=> 3-Oxostearoyl-[acp] + Acyl-carrier protein + CO2 (R07762, EC 2.3.1.179, 2.3.1.199). Catalysed by 3-oxoacyl-[acyl-carrier-protein] synthase II: 107366373; elongation of very long chain fatty acids protein 6: 107362910, 107365107, 107365938, 107368612, 107371763.
- Palmitoyl-CoA => Hexadecanoic acid. Palmitoyl-CoA + H2O <=> CoA + Hexadecanoic acid (R01274, EC 3.1.2.22). Catalysed by palmitoyl-protein thioesterase: 107363576, 107369975, 107369976, 107370033.
- Palmitoyl-CoA => 3-Oxostearoyl-CoA. Malonyl-CoA + Palmitoyl-CoA <=> 3-Oxostearoyl-CoA + CoA + CO2 (R07758, EC 2.3.1.199). Catalysed by elongation of very long chain fatty acids protein 6: 107362910, 107365107, 107365938, 107368612, 107371763.
- 3-Oxostearoyl-CoA => 3-Hydroxyoctadecanoyl-CoA. 3-Oxostearoyl-CoA + NADPH + H+ <=> 3-Hydroxyoctadecanoyl-CoA + NADP+ (R07759, EC 1.1.1.330). Catalysed by 17beta-estradiol 17-dehydrogenase / very-long-chain 3-oxoacyl-CoA reductase: 107360802.
- 3-Hydroxyoctadecanoyl-CoA => (2E)-Octadecenoyl-CoA. 3-Hydroxyoctadecanoyl-CoA <=> (2E)-Octadecenoyl-CoA + H2O (R07760, EC 4.2.1.134). Catalysed by very-long-chain (3R)-3-hydroxyacyl-CoA dehydratase: Hacd1 (107364580), 107368141, Hacd2 (107368497).
- (2E)-Octadecenoyl-CoA => Stearoyl-CoA. (2E)-Octadecenoyl-CoA + NADPH + H+ <=> Stearoyl-CoA + NADP+ (R07761, EC 1.3.1.93). Catalysed by very-long-chain enoyl-CoA reductase: Sc2 (107369209).
- Links Stearoyl-CoA and Oleoyl-CoA. Stearoyl-CoA + 2 Ferrocytochrome b5 + Oxygen + 2 H+ <=> Oleoyl-CoA + 2 Ferricytochrome b5 + 2 H2O (R02222, EC 1.14.19.1). Catalysed by stearoyl-CoA desaturase (Delta-9 desaturase): 107359739, 107360123, 107361577, 107362727, 107363189, 107364267, 107364655, 107365608, 107366559, 107366863, 107367690, 107368428, 107371065.
- L-Palmitoylcarnitine => Palmitoyl-CoA. Palmitoyl-CoA + L-Carnitine <=> CoA + L-Palmitoylcarnitine (R01923, EC 2.3.1.21). Catalysed by carnitine O-palmitoyltransferase 1, liver isoform: whd (107360655); carnitine O-palmitoyltransferase 2: CPT2 (107363085), 107363099.

Other genes on the map
- 107359721: elongation of very long chain fatty acids protein AAEL008004 [K10247; EC 2.3.1.199]
- 107363070: elongation of very long chain fatty acids protein 1 [K10247; EC 2.3.1.199]
- 107369340: uncharacterized protein LOC107369340 [K10247; EC 2.3.1.199]
- 107371135: elongation of very long chain fatty acids protein 1 [K10247; EC 2.3.1.199]
- 107371905: elongation of very long chain fatty acids protein 1-like [K10247; EC 2.3.1.199]
- 107359173: elongation of very long chain fatty acids protein AAEL008004 [K10249; EC 2.3.1.199]
- 107364319: elongation of very long chain fatty acids protein 1 [K10249; EC 2.3.1.199]
- 107369823: elongation of very long chain fatty acids protein AAEL008004 [K10249; EC 2.3.1.199]
- 107359998: elongation of very long chain fatty acids protein AAEL008004-like [K10250; EC 2.3.1.199]
- 107362953: elongation of very long chain fatty acids protein AAEL008004 [K10250; EC 2.3.1.199]
- 107365149: elongation of very long chain fatty acids protein AAEL008004-like [K10250; EC 2.3.1.199]
- 107365666: elongation of very long chain fatty acids protein AAEL008004 [K10250; EC 2.3.1.199]
- 107362798: estradiol 17-beta-dehydrogenase 8 [K13370; EC 1.1.1.62, 1.1.1.239]

The pathway described above: Fatty acid metabolism - Tetranychus urticae (two-spotted spider mite)
KEGG pathway tut01212
Class: Pathway map

Modules complete in this genome
- beta-Oxidation, acyl-CoA synthesis (M00086)
- Fatty acid elongation in endoplasmic reticulum (M00415)
- Fatty acid biosynthesis, initiation (M00082)
- Fatty acid biosynthesis, elongation (M00083)
- Fatty acid elongation in mitochondria (M00085)
- beta-Oxidation (M00087)
